Nitrogen metabolism in Kluyvera ascorbata ATCC 33433
Subsystem of AGORA 1.03 Kluyvera ascorbata ATCC 33433, a genome-scale metabolic model of Kluyvera ascorbata ATCC 33433. It holds 5 reactions and 13 genes.

1. nitric oxide dioxygenase, EC 1.14.12.17
   NADH + 2 Nitric oxide + 2 O2 → H+ + NAD+ + 2 Nitrate  (cytosol)
   Genes: g.241367.CDS.586

2. Nitrate reductase (Ubiquinol-8)
   2 H+ [cytosol] + Nitrate [cytosol] + Ubiquinol-8 [cytosol] → H2O [cytosol] + 2 H+ [extracellular space] + Nitrite [cytosol] + Ubiquinone-8 [cytosol]
   Genes: g.241367.CDS.3476 or ((g.241367.CDS.3750 or g.241367.CDS.4425) and (g.241367.CDS.4169 or g.241367.CDS.3710) and (g.241367.CDS.4287 or g.241367.CDS.3450) and (g.241367.CDS.4304 or g.241367.CDS.3586))

3. Nitrate reductase (Menaquinol-8)
   2 H+ [cytosol] + Menaquinol 8 [cytosol] + Nitrate [cytosol] → H2O [cytosol] + 2 H+ [extracellular space] + Menaquinone 8 [cytosol] + Nitrite [cytosol]
   Genes: (g.241367.CDS.2318 or g.241367.CDS.3906) or g.241367.CDS.3476 or ((g.241367.CDS.4425 or g.241367.CDS.3750) and (g.241367.CDS.4304 or g.241367.CDS.3586) and (g.241367.CDS.4287 or g.241367.CDS.3450) and (g.241367.CDS.3710 or g.241367.CDS.4169))

4. nitrate reductase NADPH
   H+ + NADPH + Nitrate → H2O + NADP+ + Nitrite  (cytosol)
   Genes: g.241367.CDS.1303

5. nitric oxide dioxygenase, EC 1.14.12.17
   NADPH + 2 Nitric oxide + 2 O2 → H+ + NADP+ + 2 Nitrate  (cytosol)
   Genes: g.241367.CDS.586

Genes: g.241367.CDS.3476, g.241367.CDS.3750, g.241367.CDS.4425, g.241367.CDS.4169, g.241367.CDS.3710, g.241367.CDS.4287, g.241367.CDS.3450, g.241367.CDS.4304, g.241367.CDS.3586, g.241367.CDS.2318, g.241367.CDS.3906, g.241367.CDS.586, g.241367.CDS.1303